Sulfur metabolism in an organism or community that the file does not name
Subsystem of iMF721 4 April 2014 (combogenomics/PhTAC125_metabolic_reconstruction), a genome-scale metabolic model of an organism or community that the file does not name. It holds 3 reactions and 4 genes.
The model file names no subsystems; reactions are grouped by the subsystem or pathway that their identifiers have in BiGG, VMH, KEGG or MetaCyc, so a group may be only a fragment of its pathway.

reaction | equation | compartment | EC | gene rule | PMID
adenosine 3',5'-bisphosphate,sulfite:oxidized-thioredoxin oxidoreductase | 3-phosphoadenylylsulfate + trdrd -> Adenosine 3-5-bisphosphate + Sulfite + trdox | cytosol | 1.8.4.8 | PSHAa0156 | -
thiosulfate:cyanide sulfurtranserase | HCN + H2S2O3 <-> Sulfite + Thiocyanate | cytosol | 2.8.1.1 | PSHAa2314 | -
hydrogen-sulfide:NADP+ oxidoreductase | 3 H2O + 3 NADP + H2S <-> 3 NADPH + 4 H+ + Sulfite | cytosol | 1.8.2.2 | PSHAa0155 and PSHAa0154 | -

Genes: PSHAa0156, PSHAa2314, PSHAa0155, PSHAa0154